Pathway: Biosynthesis of nucleotide sugars - Caballeronia cordobensis
KEGG pathway bue01250
Organism: Caballeronia cordobensis (Prokaryotes > Bacteria > Betaproteobacteria > Caballeronia)
The steps and any description are KEGG's general ones. This genome's genes are matched to them by orthology.
Class: Pathway map

UDP-MurNAc biosynthesis, Fru-6P => UDP-MurNAc (module M00995, complete in this genome):
1) D-Fructose 6-phosphate => D-Glucosamine 6-phosphate. L-Glutamine + D-Fructose 6-phosphate <=> L-Glutamate + D-Glucosamine 6-phosphate (R00768, EC 2.6.1.16). Catalysed by glutamine---fructose-6-phosphate transaminase (isomerizing): BRPE67_ACDS02170, glmS (BRPE67_ACDS26000).
2) D-Glucosamine 6-phosphate => alpha-D-Glucosamine 1-phosphate. alpha-D-Glucosamine 1-phosphate <=> D-Glucosamine 6-phosphate (R02060, EC 5.4.2.10). Catalysed by phosphoglucosamine mutase: glmM (BRPE67_ACDS19220).
3) alpha-D-Glucosamine 1-phosphate => N-Acetyl-alpha-D-glucosamine 1-phosphate. Acetyl-CoA + alpha-D-Glucosamine 1-phosphate <=> CoA + N-Acetyl-alpha-D-glucosamine 1-phosphate (R05332, EC 2.3.1.157). Catalysed by bifunctional UDP-N-acetylglucosamine pyrophosphorylase / glucosamine-1-phosphate N-acetyltransferase: glmU (BRPE67_ACDS26010).
4) N-Acetyl-alpha-D-glucosamine 1-phosphate => UDP-N-acetyl-alpha-D-glucosamine. UTP + N-Acetyl-alpha-D-glucosamine 1-phosphate <=> Diphosphate + UDP-N-acetyl-alpha-D-glucosamine (R00416, EC 2.7.7.23). Catalysed by bifunctional UDP-N-acetylglucosamine pyrophosphorylase / glucosamine-1-phosphate N-acetyltransferase: glmU.
5) UDP-N-acetyl-alpha-D-glucosamine => UDP-N-acetyl-3-(1-carboxyvinyl)-D-glucosamine. Phosphoenolpyruvate + UDP-N-acetyl-alpha-D-glucosamine <=> UDP-N-acetyl-3-(1-carboxyvinyl)-D-glucosamine + Orthophosphate (R00660, EC 2.5.1.7). Catalysed by UDP-N-acetylglucosamine 1-carboxyvinyltransferase: murA (BRPE67_ACDS24550).
6) UDP-N-acetyl-3-(1-carboxyvinyl)-D-glucosamine => UDP-N-acetylmuramate. UDP-N-acetylmuramate + NAD+ <=> UDP-N-acetyl-3-(1-carboxyvinyl)-D-glucosamine + NADH + H+ (R03191, EC 1.3.1.98). Catalysed by UDP-N-acetylmuramate dehydrogenase: murB (BRPE67_ACDS22040). Alternatively: UDP-N-acetylmuramate + NADP+ <=> UDP-N-acetyl-3-(1-carboxyvinyl)-D-glucosamine + NADPH + H+ (R03192, EC 1.3.1.98). Catalysed by UDP-N-acetylmuramate dehydrogenase: murB.

ADP-LDmanHep biosynthesis, sedoheptulose-7P => ADP-LDmanHep (module M00064, complete in this genome):
1) Sedoheptulose 7-phosphate <=> D-glycero-beta-D-manno-Heptose 7-phosphate (R05645, EC 5.3.1.28). Catalysed by D-sedoheptulose 7-phosphate isomerase: gmhA (BRPE67_ACDS28060).
2) D-glycero-beta-D-manno-Heptose 7-phosphate => D-glycero-beta-D-manno-Heptose 1,7-bisphosphate. ATP + D-glycero-beta-D-manno-Heptose 7-phosphate <=> ADP + D-glycero-beta-D-manno-Heptose 1,7-bisphosphate (R05646, EC 2.7.1.167). Catalysed by D-glycero-beta-D-manno-heptose-7-phosphate kinase: BRPE67_ACDS20440.
3) D-glycero-beta-D-manno-Heptose 1,7-bisphosphate => D-glycero-beta-D-manno-Heptose 1-phosphate. D-glycero-beta-D-manno-Heptose 1,7-bisphosphate + H2O <=> D-glycero-beta-D-manno-Heptose 1-phosphate + Orthophosphate (R05647, EC 3.1.3.82). Catalysed by D-glycero-D-manno-heptose 1,7-bisphosphate phosphatase: BRPE67_ACDS03910, BRPE67_ECDS00290.
4) D-glycero-beta-D-manno-Heptose 1-phosphate => ADP-D-glycero-beta-D-manno-heptose. ATP + D-glycero-beta-D-manno-Heptose 1-phosphate <=> Diphosphate + ADP-D-glycero-beta-D-manno-heptose (R05644, EC 2.7.7.70). Catalysed by D-glycero-beta-D-manno-heptose 1-phosphate adenylyltransferase: rfaE (BRPE67_ACDS01550).
5) ADP-D-glycero-beta-D-manno-heptose <=> ADP-L-glycero-beta-D-manno-heptose (R05176, EC 5.1.3.20). Catalysed by ADP-L-glycero-D-manno-heptose 6-epimerase: hldD (BRPE67_ACDS20430).

CMP-KDO biosynthesis, ribulose-5P => CMP-KDO (module M00063, complete in this genome):
1) D-Ribulose 5-phosphate => D-Arabinose 5-phosphate. D-Arabinose 5-phosphate <=> D-Ribulose 5-phosphate (R01530, EC 5.3.1.13). Catalysed by arabinose-5-phosphate isomerase: kpsF_gutQ (BRPE67_ACDS02520).
2) D-Arabinose 5-phosphate => 3-Deoxy-D-manno-octulosonate 8-phosphate. 3-Deoxy-D-manno-octulosonate 8-phosphate + Orthophosphate <=> Phosphoenolpyruvate + D-Arabinose 5-phosphate + H2O (R03254, EC 2.5.1.55). Catalysed by 2-dehydro-3-deoxyphosphooctonate aldolase (KDO 8-P synthase): kdsA (BRPE67_ACDS18120).
3) 3-Deoxy-D-manno-octulosonate 8-phosphate => 3-Deoxy-D-manno-octulosonate. 3-Deoxy-D-manno-octulosonate 8-phosphate + H2O <=> 3-Deoxy-D-manno-octulosonate + Orthophosphate (R03350, EC 3.1.3.45). Catalysed by 3-deoxy-D-manno-octulosonate 8-phosphate phosphatase (KDO 8-P phosphatase): yrbI (BRPE67_ACDS02510).
4) 3-Deoxy-D-manno-octulosonate => CMP-3-deoxy-D-manno-octulosonate. CTP + 3-Deoxy-D-manno-octulosonate <=> Diphosphate + CMP-3-deoxy-D-manno-octulosonate (R03351, EC 2.7.7.38). Catalysed by 3-deoxy-manno-octulosonate cytidylyltransferase (CMP-KDO synthetase): kdsB (BRPE67_ACDS21950).

UDP-Glc biosynthesis, Glc => UDP-Glc (module M00549, complete in this genome):
1) alpha-D-Glucose => alpha-D-Glucose 6-phosphate. ATP + alpha-D-Glucose <=> ADP + alpha-D-Glucose 6-phosphate (R01786, EC 2.7.1.2). Catalysed by glucokinase: BRPE67_ACDS07190. Alternatively: Polyphosphate + alpha-D-Glucose <=> Polyphosphate + alpha-D-Glucose 6-phosphate (R02189, EC 2.7.1.63). Catalysed by polyphosphate glucokinase: BRPE67_BCDS09640.
2) alpha-D-Glucose 6-phosphate => D-Glucose 1-phosphate. D-Glucose 1-phosphate <=> alpha-D-Glucose 6-phosphate (R00959, EC 5.4.2.2). Catalysed by phosphomannomutase / phosphoglucomutase: BRPE67_ACDS20980.
3) D-Glucose 1-phosphate => UDP-glucose. UTP + D-Glucose 1-phosphate <=> Diphosphate + UDP-glucose (R00289, EC 2.7.7.9). Catalysed by UTP--glucose-1-phosphate uridylyltransferase: BRPE67_ACDS18690.

dTDP-L-Rha biosynthesis, Glc-1P => dTDP-L-Rha (module M00793, complete in this genome):
1) D-Glucose 1-phosphate => dTDP-glucose. dTTP + D-Glucose 1-phosphate <=> Diphosphate + dTDP-glucose (R02328, EC 2.7.7.24). Catalysed by glucose-1-phosphate thymidylyltransferase: BRPE67_ACDS21570.
2) dTDP-glucose => dTDP-4-oxo-6-deoxy-D-glucose. dTDP-glucose <=> dTDP-4-oxo-6-deoxy-D-glucose + H2O (R06513, EC 4.2.1.46). Catalysed by dTDP-glucose 4,6-dehydratase: BRPE67_ACDS21580.
3) dTDP-4-oxo-6-deoxy-D-glucose <=> dTDP-4-dehydro-beta-L-rhamnose (R06514, EC 5.1.3.13). Catalysed by dTDP-4-dehydrorhamnose 3,5-epimerase: BRPE67_ACDS21560.
4) dTDP-4-dehydro-beta-L-rhamnose => dTDP-L-rhamnose. dTDP-L-rhamnose + NADP+ <=> dTDP-4-dehydro-beta-L-rhamnose + NADPH + H+ (R02777, EC 1.1.1.133). Catalysed by dTDP-4-dehydrorhamnose reductase: BRPE67_ACDS17130, BRPE67_ACDS21550.

UDP-GalNAcA biosynthesis, UDP-GlcNAc => UDP-GalNAcA (module M01036, complete in this genome):
1) UDP-N-acetyl-alpha-D-glucosamine => UDP-N-acetyl-2-amino-2-deoxy-D-glucuronate. UDP-N-acetyl-alpha-D-glucosamine + 2 NAD+ + H2O <=> UDP-N-acetyl-2-amino-2-deoxy-D-glucuronate + 2 NADH + 2 H+ (R00421, EC 1.1.1.136). Catalysed by UDP-N-acetyl-D-glucosamine/UDP-N-acetyl-D-galactosamine dehydrogenase: BRPE67_CCDS15450.
2) UDP-N-acetyl-2-amino-2-deoxy-D-glucuronate <=> UDP-N-acetyl-D-galactosaminuronic acid (R08706, EC 5.1.3.45). Catalysed by UDP-N-acetylglucosamine/UDP-N-acetyl-alpha-D-glucosaminouronate 4-epimerase: BRPE67_CCDS15430.
3) From the substrate of step 1: UDP-N-acetyl-alpha-D-glucosamine <=> UDP-N-acetyl-D-galactosamine (R00418, EC 5.1.3.7). Catalysed by UDP-N-acetylglucosamine/UDP-N-acetyl-alpha-D-glucosaminouronate 4-epimerase: BRPE67_CCDS15430.
4) UDP-N-acetyl-D-galactosamine => UDP-N-acetyl-D-galactosaminuronic acid. UDP-N-acetyl-D-galactosamine + 2 NAD+ + H2O <=> UDP-N-acetyl-D-galactosaminuronic acid + 2 NADH + 2 H+ (R06894, EC 1.1.1.-). Catalysed by UDP-N-acetyl-D-glucosamine/UDP-N-acetyl-D-galactosamine dehydrogenase: BRPE67_CCDS15450.

UDP-MurNAc biosynthesis, anhMurNAc => UDP-MurNAc (module M00996, complete in this genome):
1) 1,6-Anhydro-N-acetyl-beta-muramate => N-Acetylmuramic acid 6-phosphate. ATP + 1,6-Anhydro-N-acetyl-beta-muramate + H2O <=> ADP + N-Acetylmuramic acid 6-phosphate (R12755, EC 2.7.1.170). Catalysed by anhydro-N-acetylmuramic acid kinase: anmK (BRPE67_ACDS03210).
2) N-Acetylmuramic acid 6-phosphate => N-Acetylmuramate. N-Acetylmuramic acid 6-phosphate + H2O <=> N-Acetylmuramate + Orthophosphate (R11785, EC 3.1.3.105). Catalysed by N-acetyl-D-muramate 6-phosphate phosphatase: BRPE67_ACDS20590.
3) N-Acetylmuramate => N-Acetylmuramic acid alpha-1-phosphate. N-Acetylmuramate + ATP <=> N-Acetylmuramic acid alpha-1-phosphate + ADP (R11024, EC 2.7.1.221). Catalysed by N-acetylmuramate 1-kinase: BRPE67_ACDS22630.
4) N-Acetylmuramic acid alpha-1-phosphate => UDP-N-acetylmuramate. N-Acetylmuramic acid alpha-1-phosphate + UTP <=> UDP-N-acetylmuramate + Diphosphate (R11025, EC 2.7.7.99). Catalysed by N-acetyl-alpha-D-muramate 1-phosphate uridylyltransferase: BRPE67_ACDS22640.

GDP-Man biosynthesis, Fru-6P => GDP-Man (module M01000, complete in this genome):
1) D-Fructose 6-phosphate <=> D-Mannose 6-phosphate. D-Mannose 6-phosphate <=> D-Fructose 6-phosphate (R00772, EC 5.3.1.8). Catalysed by mannose-1-phosphate guanylyltransferase / mannose-6-phosphate isomerase: BRPE67_ACDS21120.
2) D-Mannose 6-phosphate <=> D-Mannose 1-phosphate (R01818, EC 5.4.2.8). Catalysed by phosphomannomutase / phosphoglucomutase: BRPE67_ACDS20980.
3) D-Mannose 1-phosphate => GDP-mannose. GTP + D-Mannose 1-phosphate <=> Diphosphate + GDP-mannose (R00885, EC 2.7.7.13). Catalysed by mannose-1-phosphate guanylyltransferase / mannose-6-phosphate isomerase: BRPE67_ACDS21120.

GDP-DDmanHep biosynthesis, sedoheptulose-7P => GDP-DDmanHep (module M01028, partly present):
1) Sedoheptulose 7-phosphate <=> D-glycero-alpha-D-manno-Heptose 7-phosphate (R09769, EC 5.3.1.28). Catalysed by D-sedoheptulose 7-phosphate isomerase: gmhA.
2) D-glycero-alpha-D-manno-Heptose 7-phosphate => D-glycero-alpha-D-manno-Heptose 1,7-bisphosphate. Reaction R09770. No gene is listed for this step.
3) D-glycero-alpha-D-manno-Heptose 1,7-bisphosphate => D-glycero-alpha-D-manno-Heptose 1-phosphate. D-glycero-alpha-D-manno-Heptose 1,7-bisphosphate + H2O <=> D-glycero-alpha-D-manno-Heptose 1-phosphate + Orthophosphate (R09771, EC 3.1.3.83). Catalysed by D-glycero-D-manno-heptose 1,7-bisphosphate phosphatase: BRPE67_ACDS03910, BRPE67_ECDS00290.
4) D-glycero-alpha-D-manno-Heptose 1-phosphate => GDP-D-glycero-alpha-D-manno-heptose. Reaction R09772. No gene is listed for this step.

UDP-Xyl/L-Ara biosynthesis, UDP-Glc => UDP-Xyl => UDP-L-Ala (module M00997, partly present):
1) UDP-glucose => UDP-glucuronate. UDP-glucose + H2O + 2 NAD+ <=> UDP-glucuronate + 2 NADH + 2 H+ (R00286, EC 1.1.1.22). Catalysed by UDPglucose 6-dehydrogenase: BRPE67_ACDS20450.
2) UDP-glucuronate => UDP-D-xylose. UDP-glucuronate <=> UDP-D-xylose + CO2 (R01384, EC 4.1.1.35). Catalysed by UDP-glucuronate decarboxylase: BRPE67_ECDS00230, BRPE67_ECDS01430.
3) UDP-D-xylose <=> UDP-L-arabinose. Reaction R01473. No gene is listed for this step.

Further reactions:
* CDP-4-dehydro-6-deoxy-D-glucose => CDP-4-dehydro-3,6-dideoxy-D-glucose. CDP-4-dehydro-3,6-dideoxy-D-glucose + NAD+ + H2O <=> CDP-4-dehydro-6-deoxy-D-glucose + NADH + H+ (R03391, EC 1.17.1.1). Catalysed by CDP-4-dehydro-6-deoxyglucose reductase, E3: BRPE67_ACDS05580, BRPE67_DCDS12530.
* CDP-4-dehydro-6-deoxy-D-glucose => CDP-4-dehydro-3,6-dideoxy-D-glucose. CDP-4-dehydro-3,6-dideoxy-D-glucose + NADP+ + H2O <=> CDP-4-dehydro-6-deoxy-D-glucose + NADPH + H+ (R03392, EC 1.17.1.1). Catalysed by CDP-4-dehydro-6-deoxyglucose reductase, E3: BRPE67_ACDS05580, BRPE67_DCDS12530.
* dTDP-4-oxo-6-deoxy-D-glucose => dTDP-4-amino-4,6-dideoxy-D-galactose. dTDP-4-amino-4,6-dideoxy-D-galactose + 2-Oxoglutarate <=> dTDP-4-oxo-6-deoxy-D-glucose + L-Glutamate (R04438, EC 2.6.1.59). Catalysed by dTDP-4-amino-4,6-dideoxygalactose transaminase: BRPE67_ACDS22540.
* UDP-N-acetyl-alpha-D-glucosamine <=> UDP-N-acetyl-D-mannosamine (R00420, EC 5.1.3.14). Catalysed by UDP-N-acetylglucosamine 2-epimerase (non-hydrolysing): BRPE67_DCDS12220.
* UDP-glucose <=> UDP-alpha-D-galactose (R00291, EC 5.1.3.2). Catalysed by UDP-glucose 4-epimerase: BRPE67_ACDS21020, BRPE67_ACDS21500.
* D-Glucose 1-phosphate => ADP-glucose. ATP + D-Glucose 1-phosphate <=> Diphosphate + ADP-glucose (R00948, EC 2.7.7.27). Catalysed by glucose-1-phosphate adenylyltransferase: glgC (BRPE67_BCDS09490).
* alpha-D-Glucose 6-phosphate <=> D-Fructose 6-phosphate (R13199, EC 5.3.1.9). Catalysed by glucose-6-phosphate isomerase: pgi (BRPE67_ACDS12640).
* N-Acetyl-D-glucosamine => N-Acetyl-alpha-D-glucosamine 1-phosphate. N-Acetyl-D-glucosamine + ATP <=> N-Acetyl-alpha-D-glucosamine 1-phosphate + ADP (R08968, EC 2.7.1.162, 2.7.1.-). Catalysed by N-acetylmuramate 1-kinase: BRPE67_ACDS22630.
* D-Fructose => D-Fructose 6-phosphate. ATP + D-Fructose <=> ADP + D-Fructose 6-phosphate (R00760, EC 2.7.1.4). Catalysed by fructokinase: BRPE67_ACDS00690.

Modules complete in this genome:
* CMP-KDO biosynthesis, ribulose-5P => CMP-KDO (M00063)
* ADP-LDmanHep biosynthesis, sedoheptulose-7P => ADP-LDmanHep (M00064)
* UDP-Glc biosynthesis, Glc => UDP-Glc (M00549)
* dTDP-L-Rha biosynthesis, Glc-1P => dTDP-L-Rha (M00793)
* UDP-GlcNAc biosynthesis, prokaryotes, Fru-6P => UDP-GlcNAc (M00909)
* UDP-MurNAc biosynthesis, Fru-6P => UDP-MurNAc (M00995)
* UDP-GalNAcA biosynthesis, UDP-GlcNAc => UDP-GalNAcA (M01036)
* UDP-MurNAc biosynthesis, anhMurNAc => UDP-MurNAc (M00996)
* GDP-Man biosynthesis, Fru-6P => GDP-Man (M01000)
